AGORA2 Streptococcus mutans TCI 75: Vitamin B6 metabolism
Organism: Streptococcus mutans TCI 75
8 reactions and 9 genes.

reaction | equation | compartment | EC | gene rule | PMID
2ACAMSUCCAH: 2-(Acetamidomethylene)succinate amidohydrolase (deaminating,decarboxylating) | 2-(Acetamidomethylene)succinate + 2 H2O + H+ => Acetate + CO2 + Ammonium + Succinic semialdehyde | cytosol | - | WP_002273647.1 | -
E4PD: Erythrose 4-phosphate dehydrogenase | D-Erythrose 4-phosphate + H2O + NAD+ <=> 4-Phospho-D-erythronate + 2 H+ + NADH | cytosol | 1.2.1.72 | K5A_RS0101590 | -
PLPS: Pyridoxine biosynthesis glutamine amidotransferase | Glyceraldehyde 3-phosphate + L-glutamine + D-ribulose 5-phosphate(2-) => L-glutamate + 3 H2O + H+ + phosphate + Pyridoxal 5-phosphate | cytosol | 2.4.2.- | - | -
OHPBAT: O-Phospho-4-hydroxy-L-threonine:2-oxoglutarate aminotransferase | L-glutamate + 2-Oxo-3-hydroxy-4-phosphobutanoate <=> 2-Oxoglutarate + O-Phospho-4-hydroxy-L-threonine | cytosol | 2.6.1.52 | WP_002268999.1 or K5A_RS0107385 | -
4HTHRS: 4-Hydroxy-L-threonine synthase | H2O + O-Phospho-4-hydroxy-L-threonine => 4-Hydroxy-L-threonine + phosphate | cytosol | 4.2.3.1 | WP_002271313.1 or K5A_RS0100305 | -
PYDAMK: Pyridoxamine Kinase | ATP + Pyridoxamine => ADP + H+ + Pyridoxamine 5-phosphate | cytosol | 2.7.1.35 | K5A_RS0104250 or (K5A_RS0104295 or thrB) | -
PYDXK: Pyridoxal Kinase | ATP + Pyridoxal => ADP + H+ + Pyridoxal 5-phosphate | cytosol | 2.7.1.35 | K5A_RS0104250 or (K5A_RS0104295 or thrB) | -
PYDXNK: Pyridoxine Kinase | ATP + Pyridoxine => ADP + H+ + Pyridoxine 5-phosphate | cytosol | 2.7.1.35 | K5A_RS0104250 or (thrB or K5A_RS0104295) | -

Genes: WP_002273647.1, WP_002271313.1, K5A_RS0100305, K5A_RS0101590, WP_002268999.1, K5A_RS0107385, K5A_RS0104250, K5A_RS0104295, thrB